2702.152 (emmamglass/bacterialvaginosis_interactions): Primary bile acid biosynthesis
Organism: Gardnerella vaginalis
4 reactions and 1 gene.
The model file names no subsystems; reactions are grouped by the subsystem or pathway that their identifiers have in BiGG, VMH, KEGG or MetaCyc, so a group may be only a fragment of its pathway.
The model names genes by KEGG entries, such as metg:HT051_02635. These are probably homologs, not this organism's own genes.

reaction | equation | compartment | EC | gene rule | PMID
rxn02795_c: Glycochenodeoxycholate amidohydrolase | Glycochenodeoxycholate + H2O ⇌ Chenodiol + Glycine | cytosol | 3.5.1.24 | metg:HT051_02635 | -
rxn04068_c: Glycocholate amidohydrolase | Glycocholate + H2O ⇌ Cholate + Glycine | cytosol | 3.5.1.24 | metg:HT051_02635 | -
rxn02015_c: Taurocholate amidohydrolase | Taurocholate + H2O ⇌ Taurine + Cholate | cytosol | 3.5.1.24 | metg:HT051_02635 | -
rxn02796_c: chenodeoxycholoyltaurine amidohydrolase | Taurochenodeoxycholate + H2O ⇌ Taurine + Chenodiol | cytosol | 3.5.1.24, 3.5.1.74 | metg:HT051_02635 | -